Porphyrin and chlorophyll metabolism in Bacteroides caccae
Subsystem of Bacteroides_caccae (ChildrenGutMicrobialGEMs), a genome-scale metabolic model of Bacteroides caccae. It holds 22 reactions.

1. Fe(II):oxygen oxidoreductase, EC 1.16.3.1
   4 H+ + O2 + 4 Fe2+ ⇌ 2 H2O + 4 fe3  (cytosol)

2. ATP:cobinamide Cobeta-adenosyltransferase, EC 2.5.1.17
   ATP + Cobinamide → Triphosphate + Adenosyl cobinamide  (cytosol)
   Genes: unknown gene

3. Adenosyl cobinamide kinase, EC 2.7.1.156
   ATP + Adenosyl cobinamide → H+ + ADP + Adenosyl cobinamide phosphate  (cytosol)
   Genes: unknown gene

4. Adenosyl cobinamide phosphate guanyltransferase, EC 2.7.7.62
   H+ + GTP + Adenosyl cobinamide phosphate → PPi + Adenosylcobinamide-GDP  (cytosol)
   Genes: unknown gene

5. Adenosylcobalamin 5'-phosphate synthase, EC 2.7.8.26
   Adenosylcobinamide-GDP + alpha-Ribazole → GMP + Calomide  (cytosol)
   Genes: unknown gene

6. Nicotinate-nucleotide:dimethylbenzimidazole, EC 2.4.2.21
   Nicotinate ribonucleotide + Dimethylbenzimidazole → H+ + Niacin + alpha-Ribazole 5'-phosphate  (cytosol)
   Genes: unknown gene

7. alpha-ribazole 5-phosphate phosphatase, EC 3.1.3.73
   H2O + alpha-Ribazole 5'-phosphate → H+ + Phosphate + alpha-Ribazole  (cytosol)
   Genes: unknown gene

8. L-Glutamate:tRNA(Glu) ligase (AMP-forming), EC 6.1.1.17
   H+ + ATP + L-Glutamate + tRNA-Glu → PPi + AMP + L-Glutamyl-tRNA-Glu  (cytosol)

9. L-glutamate-semialdehyde: NADP+, EC 1.2.1.70
   H+ + NADPH + L-Glutamyl-tRNA-Glu → NADP + tRNA-Glu + L-Glutamate1-semialdehyde  (cytosol)
   Genes: unknown gene

10. (S)-4-Amino-5-oxopentanoate 4,5-aminomutase, EC 5.4.3.8
   L-Glutamate1-semialdehyde → 5-Aminolevulinate  (cytosol)
   Genes: unknown gene

11. 5-Aminolevulinate hydro-lyase(adding 5-aminolevulinate and, EC 4.2.1.24
   2 5-Aminolevulinate → H+ + 2 H2O + Porphobilinogen  (cytosol)
   Genes: unknown gene

12. Porphobilinogen ammonia-lyase (polymerizing), EC 2.5.1.61
   H2O + 4 Porphobilinogen → 4 NH3 + Hydroxymethylbilane  (cytosol)
   Genes: unknown gene

13. Hydroxymethylbilane hydro-lyase(cyclizing), EC 4.2.1.75
   Hydroxymethylbilane ⇌ H2O + UroporphyrinogenIII  (cytosol)

14. Uroporphyrinogen-III carboxy-lyase, EC 4.1.1.37
   4 H+ + UroporphyrinogenIII → 4 CO2 + CoproporphyrinogenIII  (cytosol)
   Genes: unknown gene

15. Coproporphyrinogen:oxygen oxidoreductase(decarboxylating), EC 1.3.3.3
   2 H+ + O2 + CoproporphyrinogenIII → 2 H2O + 2 CO2 + ProtoporphyrinogenIX  (cytosol)
   Genes: unknown gene

16. Protoporphyrinogen-IX:oxygen oxidoreductase, EC 1.3.3.4
   3 O2 + 2 ProtoporphyrinogenIX → 6 H2O + 2 Protoporphyrin  (cytosol)
   Genes: unknown gene

17. Protoporphyrin ferro-lyase, EC 4.99.1.1
   Fe2+ + Protoporphyrin → 2 H+ + Heme  (cytosol)
   Genes: unknown gene

18. S-Adenosyl-L-methionine:uroporphyrin-III C-methyltransferase, EC 2.1.1.107
   2 S-Adenosyl-L-methionine + UroporphyrinogenIII → 2 H+ + 2 S-Adenosyl-homocysteine + Precorrin 2  (cytosol)
   Genes: unknown gene

19. S-Adenosyl-L-methionine:uroporphyrin-III C-methyltransferase, EC 1.3.1.76
   NAD + Precorrin 2 → H+ + NADH + Sirohydrochlorin  (cytosol)
   Genes: unknown gene

20. S-Adenosyl-L-methionine:uroporphyrin-III C-methyltransferase, EC 4.99.1.4
   Fe2+ + Sirohydrochlorin → 2 H+ + Siroheme  (cytosol)
   Genes: unknown gene

21. rxn04160, EC 1.18.-.-
   ADP + Phosphate + Chlorophyllide → ATP + Protochlorophyllide  (cytosol)
   Genes: unknown gene

22. Chlorophyllide-a:NADP+ 7,8-oxidoreductase, EC 1.3.1.33
   2 H+ + NADPH + Protochlorophyllide → NADP + Chlorophyllide  (cytosol)
   Genes: unknown gene